A KEGG organism pathway
Organism: Maribacter sp. 1_2014MBL_MicDiv (Prokaryotes > Bacteria > Bacteroidota > Maribacter)
Projected from a reference pathway through KEGG orthologs, so not all of it need apply to this organism.

Reaction sequence 1
1. Acetyl-[acyl-carrier protein] + Malonyl-[acyl-carrier protein] => Acetoacetyl-[acp]. Acetyl-[acyl-carrier protein] + Malonyl-[acyl-carrier protein] <=> Acetoacetyl-[acp] + CO2 + Acyl-carrier protein (R04355, EC 2.3.1.179). Catalysed by 3-oxoacyl-[acyl-carrier-protein] synthase II: YQ22_07285, YQ22_18180.
2. Acetoacetyl-[acp] => (3R)-3-Hydroxybutanoyl-[acyl-carrier protein]. (3R)-3-Hydroxybutanoyl-[acyl-carrier protein] + NADP+ <=> Acetoacetyl-[acp] + NADPH + H+ (R04533, EC 1.1.1.100). Catalysed by 3-oxoacyl-[acyl-carrier protein] reductase: YQ22_00110, YQ22_11645, YQ22_14885, YQ22_16860.
3. (3R)-3-Hydroxybutanoyl-[acyl-carrier protein] => But-2-enoyl-[acyl-carrier protein]. (3R)-3-Hydroxybutanoyl-[acyl-carrier protein] <=> But-2-enoyl-[acyl-carrier protein] + H2O (R04428, EC 4.2.1.59). Catalysed by 3-hydroxyacyl-[acyl-carrier-protein] dehydratase: YQ22_18185; UDP-3-O-[3-hydroxymyristoyl] N-acetylglucosamine deacetylase / 3-hydroxyacyl-[acyl-carrier-protein] dehydratase: YQ22_16835.
4. But-2-enoyl-[acyl-carrier protein] => Butyryl-[acp]. Butyryl-[acp] + NAD+ <=> But-2-enoyl-[acyl-carrier protein] + NADH + H+ (R04429, EC 1.3.1.9). Catalysed by enoyl-[acyl-carrier protein] reductase I: YQ22_18630; enoyl-[acyl-carrier protein] reductase II: YQ22_02860. Alternatively: Butyryl-[acp] + NADP+ <=> But-2-enoyl-[acyl-carrier protein] + NADPH + H+ (R04430, EC 1.3.1.10, 1.3.1.104). Catalysed by enoyl-[acyl-carrier protein] reductase I: YQ22_18630; enoyl-[acyl-carrier protein] reductase III: YQ22_18190.
5. Butyryl-[acp] + Malonyl-[acyl-carrier protein] => 3-Oxohexanoyl-[acp]. Butyryl-[acp] + Malonyl-[acyl-carrier protein] <=> 3-Oxohexanoyl-[acp] + CO2 + Acyl-carrier protein (R04952, EC 2.3.1.179). Catalysed by 3-oxoacyl-[acyl-carrier-protein] synthase II: YQ22_07285, YQ22_18180.
6. 3-Oxohexanoyl-[acp] => (3R)-3-Hydroxyhexanoyl-[acyl-carrier protein]. (3R)-3-Hydroxyhexanoyl-[acyl-carrier protein] + NADP+ <=> 3-Oxohexanoyl-[acp] + NADPH + H+ (R04953, EC 1.1.1.100). Catalysed by 3-oxoacyl-[acyl-carrier protein] reductase: YQ22_00110, YQ22_11645, YQ22_14885, YQ22_16860.
7. (3R)-3-Hydroxyhexanoyl-[acyl-carrier protein] => trans-Hex-2-enoyl-[acp]. (3R)-3-Hydroxyhexanoyl-[acyl-carrier protein] <=> trans-Hex-2-enoyl-[acp] + H2O (R04954, EC 4.2.1.59). Catalysed by 3-hydroxyacyl-[acyl-carrier-protein] dehydratase: YQ22_18185; UDP-3-O-[3-hydroxymyristoyl] N-acetylglucosamine deacetylase / 3-hydroxyacyl-[acyl-carrier-protein] dehydratase: YQ22_16835.
8. trans-Hex-2-enoyl-[acp] => Hexanoyl-[acp]. Hexanoyl-[acp] + NAD+ <=> trans-Hex-2-enoyl-[acp] + NADH + H+ (R04955, EC 1.3.1.9). Catalysed by enoyl-[acyl-carrier protein] reductase I: YQ22_18630; enoyl-[acyl-carrier protein] reductase II: YQ22_02860. Alternatively: Hexanoyl-[acp] + NADP+ <=> trans-Hex-2-enoyl-[acp] + NADPH + H+ (R04956, EC 1.3.1.10, 1.3.1.104). Catalysed by enoyl-[acyl-carrier protein] reductase I: YQ22_18630; enoyl-[acyl-carrier protein] reductase III: YQ22_18190.
9. Hexanoyl-[acp] + Malonyl-[acyl-carrier protein] => 3-Oxooctanoyl-[acp]. Hexanoyl-[acp] + Malonyl-[acyl-carrier protein] <=> 3-Oxooctanoyl-[acp] + CO2 + Acyl-carrier protein (R04957, EC 2.3.1.179). Catalysed by 3-oxoacyl-[acyl-carrier-protein] synthase II: YQ22_07285, YQ22_18180.
10. 3-Oxooctanoyl-[acp] => (3R)-3-Hydroxyoctanoyl-[acyl-carrier protein]. (3R)-3-Hydroxyoctanoyl-[acyl-carrier protein] + NADP+ <=> 3-Oxooctanoyl-[acp] + NADPH + H+ (R04536, EC 1.1.1.100). Catalysed by 3-oxoacyl-[acyl-carrier protein] reductase: YQ22_00110, YQ22_11645, YQ22_14885, YQ22_16860.
11. (3R)-3-Hydroxyoctanoyl-[acyl-carrier protein] => trans-Oct-2-enoyl-[acp]. (3R)-3-Hydroxyoctanoyl-[acyl-carrier protein] <=> trans-Oct-2-enoyl-[acp] + H2O (R04537, EC 4.2.1.59). Catalysed by 3-hydroxyacyl-[acyl-carrier-protein] dehydratase: YQ22_18185; UDP-3-O-[3-hydroxymyristoyl] N-acetylglucosamine deacetylase / 3-hydroxyacyl-[acyl-carrier-protein] dehydratase: YQ22_16835.
12. trans-Oct-2-enoyl-[acp] => Octanoyl-[acp]. Octanoyl-[acp] + NAD+ <=> trans-Oct-2-enoyl-[acp] + NADH + H+ (R04958, EC 1.3.1.9). Catalysed by enoyl-[acyl-carrier protein] reductase I: YQ22_18630; enoyl-[acyl-carrier protein] reductase II: YQ22_02860. Alternatively: Octanoyl-[acp] + NADP+ <=> trans-Oct-2-enoyl-[acp] + NADPH + H+ (R04959, EC 1.3.1.10, 1.3.1.104). Catalysed by enoyl-[acyl-carrier protein] reductase I: YQ22_18630; enoyl-[acyl-carrier protein] reductase III: YQ22_18190.
13. Octanoyl-[acp] + Malonyl-[acyl-carrier protein] => 3-Oxodecanoyl-[acp]. Octanoyl-[acp] + Malonyl-[acyl-carrier protein] <=> 3-Oxodecanoyl-[acp] + CO2 + Acyl-carrier protein (R04960, EC 2.3.1.179). Catalysed by 3-oxoacyl-[acyl-carrier-protein] synthase II: YQ22_07285, YQ22_18180.
14. 3-Oxodecanoyl-[acp] => (3R)-3-Hydroxydecanoyl-[acyl-carrier protein]. (3R)-3-Hydroxydecanoyl-[acyl-carrier protein] + NADP+ <=> 3-Oxodecanoyl-[acp] + NADPH (R04534, EC 1.1.1.100). Catalysed by 3-oxoacyl-[acyl-carrier protein] reductase: YQ22_00110, YQ22_11645, YQ22_14885, YQ22_16860.
15. (3R)-3-Hydroxydecanoyl-[acyl-carrier protein] => trans-Dec-2-enoyl-[acp]. (3R)-3-Hydroxydecanoyl-[acyl-carrier protein] <=> trans-Dec-2-enoyl-[acp] + H2O (R04535, EC 4.2.1.59). Catalysed by 3-hydroxyacyl-[acyl-carrier-protein] dehydratase: YQ22_18185; UDP-3-O-[3-hydroxymyristoyl] N-acetylglucosamine deacetylase / 3-hydroxyacyl-[acyl-carrier-protein] dehydratase: YQ22_16835.
16. trans-Dec-2-enoyl-[acp] => Decanoyl-[acp]. Decanoyl-[acp] + NAD+ <=> trans-Dec-2-enoyl-[acp] + NADH + H+ (R04961, EC 1.3.1.9). Catalysed by enoyl-[acyl-carrier protein] reductase I: YQ22_18630; enoyl-[acyl-carrier protein] reductase II: YQ22_02860. Alternatively: Decanoyl-[acp] + NADP+ <=> trans-Dec-2-enoyl-[acp] + NADPH + H+ (R04962, EC 1.3.1.10, 1.3.1.104). Catalysed by enoyl-[acyl-carrier protein] reductase I: YQ22_18630; enoyl-[acyl-carrier protein] reductase III: YQ22_18190.
17. Decanoyl-[acp] + Malonyl-[acyl-carrier protein] => 3-Oxododecanoyl-[acp]. Decanoyl-[acp] + Malonyl-[acyl-carrier protein] <=> 3-Oxododecanoyl-[acp] + CO2 + Acyl-carrier protein (R04963, EC 2.3.1.179). Catalysed by 3-oxoacyl-[acyl-carrier-protein] synthase II: YQ22_07285, YQ22_18180.
18. 3-Oxododecanoyl-[acp] => (3R)-3-Hydroxydodecanoyl-[acyl-carrier protein]. (3R)-3-Hydroxydodecanoyl-[acyl-carrier protein] + NADP+ <=> 3-Oxododecanoyl-[acp] + NADPH + H+ (R04964, EC 1.1.1.100). Catalysed by 3-oxoacyl-[acyl-carrier protein] reductase: YQ22_00110, YQ22_11645, YQ22_14885, YQ22_16860.
19. (3R)-3-Hydroxydodecanoyl-[acyl-carrier protein] => trans-Dodec-2-enoyl-[acp]. (3R)-3-Hydroxydodecanoyl-[acyl-carrier protein] <=> trans-Dodec-2-enoyl-[acp] + H2O (R04965, EC 4.2.1.59). Catalysed by 3-hydroxyacyl-[acyl-carrier-protein] dehydratase: YQ22_18185; UDP-3-O-[3-hydroxymyristoyl] N-acetylglucosamine deacetylase / 3-hydroxyacyl-[acyl-carrier-protein] dehydratase: YQ22_16835.
20. trans-Dodec-2-enoyl-[acp] => Dodecanoyl-[acyl-carrier protein]. Dodecanoyl-[acyl-carrier protein] + NAD+ <=> trans-Dodec-2-enoyl-[acp] + NADH + H+ (R04724, EC 1.3.1.9). Catalysed by enoyl-[acyl-carrier protein] reductase I: YQ22_18630; enoyl-[acyl-carrier protein] reductase II: YQ22_02860. Alternatively: Dodecanoyl-[acyl-carrier protein] + NADP+ <=> trans-Dodec-2-enoyl-[acp] + NADPH + H+ (R04725, EC 1.3.1.10, 1.3.1.104). Catalysed by enoyl-[acyl-carrier protein] reductase I: YQ22_18630; enoyl-[acyl-carrier protein] reductase III: YQ22_18190.
21. Dodecanoyl-[acyl-carrier protein] + Malonyl-[acyl-carrier protein] => 3-Oxotetradecanoyl-[acp]. Dodecanoyl-[acyl-carrier protein] + Malonyl-[acyl-carrier protein] <=> 3-Oxotetradecanoyl-[acp] + CO2 + Acyl-carrier protein (R04726, EC 2.3.1.179). Catalysed by 3-oxoacyl-[acyl-carrier-protein] synthase II: YQ22_07285, YQ22_18180.
22. 3-Oxotetradecanoyl-[acp] => (3R)-3-Hydroxytetradecanoyl-[acyl-carrier protein]. (3R)-3-Hydroxytetradecanoyl-[acyl-carrier protein] + NADP+ <=> 3-Oxotetradecanoyl-[acp] + NADPH + H+ (R04566, EC 1.1.1.100). Catalysed by 3-oxoacyl-[acyl-carrier protein] reductase: YQ22_00110, YQ22_11645, YQ22_14885, YQ22_16860.
23. (3R)-3-Hydroxytetradecanoyl-[acyl-carrier protein] => trans-Tetradec-2-enoyl-[acp]. (3R)-3-Hydroxytetradecanoyl-[acyl-carrier protein] <=> trans-Tetradec-2-enoyl-[acp] + H2O (R04568, EC 4.2.1.59). Catalysed by 3-hydroxyacyl-[acyl-carrier-protein] dehydratase: YQ22_18185; UDP-3-O-[3-hydroxymyristoyl] N-acetylglucosamine deacetylase / 3-hydroxyacyl-[acyl-carrier-protein] dehydratase: YQ22_16835.
24. trans-Tetradec-2-enoyl-[acp] => Tetradecanoyl-[acp]. Tetradecanoyl-[acp] + NAD+ <=> trans-Tetradec-2-enoyl-[acp] + NADH + H+ (R04966, EC 1.3.1.9). Catalysed by enoyl-[acyl-carrier protein] reductase I: YQ22_18630; enoyl-[acyl-carrier protein] reductase II: YQ22_02860. Alternatively: Tetradecanoyl-[acp] + NADP+ <=> trans-Tetradec-2-enoyl-[acp] + NADPH + H+ (R04967, EC 1.3.1.10, 1.3.1.104). Catalysed by enoyl-[acyl-carrier protein] reductase I: YQ22_18630; enoyl-[acyl-carrier protein] reductase III: YQ22_18190.
25. Tetradecanoyl-[acp] + Malonyl-[acyl-carrier protein] => 3-Oxohexadecanoyl-[acp]. Tetradecanoyl-[acp] + Malonyl-[acyl-carrier protein] <=> 3-Oxohexadecanoyl-[acp] + CO2 + Acyl-carrier protein (R04968, EC 2.3.1.179). Catalysed by 3-oxoacyl-[acyl-carrier-protein] synthase II: YQ22_07285, YQ22_18180.
26. 3-Oxohexadecanoyl-[acp] => (3R)-3-Hydroxypalmitoyl-[acyl-carrier protein]. (3R)-3-Hydroxypalmitoyl-[acyl-carrier protein] + NADP+ <=> 3-Oxohexadecanoyl-[acp] + NADPH + H+ (R04543, EC 1.1.1.100). Catalysed by 3-oxoacyl-[acyl-carrier protein] reductase: YQ22_00110, YQ22_11645, YQ22_14885, YQ22_16860.
27. (3R)-3-Hydroxypalmitoyl-[acyl-carrier protein] => trans-Hexadec-2-enoyl-[acp]. (3R)-3-Hydroxypalmitoyl-[acyl-carrier protein] <=> trans-Hexadec-2-enoyl-[acp] + H2O (R04544, EC 4.2.1.59). Catalysed by 3-hydroxyacyl-[acyl-carrier-protein] dehydratase: YQ22_18185; UDP-3-O-[3-hydroxymyristoyl] N-acetylglucosamine deacetylase / 3-hydroxyacyl-[acyl-carrier-protein] dehydratase: YQ22_16835.
28. trans-Hexadec-2-enoyl-[acp] => Hexadecanoyl-[acp]. Hexadecanoyl-[acp] + NAD+ <=> trans-Hexadec-2-enoyl-[acp] + NADH + H+ (R04969, EC 1.3.1.9). Catalysed by enoyl-[acyl-carrier protein] reductase I: YQ22_18630; enoyl-[acyl-carrier protein] reductase II: YQ22_02860. Alternatively: Hexadecanoyl-[acp] + NADP+ <=> trans-Hexadec-2-enoyl-[acp] + NADPH + H+ (R04970, EC 1.3.1.10, 1.3.1.104). Catalysed by enoyl-[acyl-carrier protein] reductase I: YQ22_18630; enoyl-[acyl-carrier protein] reductase III: YQ22_18190.

Reaction sequence 2 (genes listed for only part of it)
1. Acetyl-CoA => Malonyl-CoA. ATP + Acetyl-CoA + HCO3- <=> ADP + Orthophosphate + Malonyl-CoA (R00742, EC 6.4.1.2). Catalysed by acetyl-CoA carboxylase, biotin carboxylase subunit: YQ22_07600; acetyl-CoA carboxylase carboxyl transferase subunit alpha: YQ22_14170; acetyl-CoA carboxylase carboxyl transferase subunit beta: YQ22_03870; acetyl-CoA carboxylase biotin carboxyl carrier protein: YQ22_07605.
2. Malonyl-CoA => Malonyl-[acyl-carrier protein]. Malonyl-CoA + Acyl-carrier protein <=> CoA + Malonyl-[acyl-carrier protein] (R01626, EC 2.3.1.39). Catalysed by [acyl-carrier-protein] S-malonyltransferase: YQ22_11295.
3. From the substrate of step 1: Acetyl-CoA => Acetyl-[acyl-carrier protein]. Reaction R01624. No gene is listed for this step.
4. Acetyl-[acyl-carrier protein] + Malonyl-[acyl-carrier protein] => Acetoacetyl-[acp]. Reaction R04355 (YQ22_07285, YQ22_18180), as in step 1 of reaction sequence 1.
- Alternative to steps 3-4: Acetyl-CoA + Malonyl-[acyl-carrier protein] => Acetoacetyl-[acp]. Acetyl-CoA + Malonyl-[acyl-carrier protein] <=> Acetoacetyl-[acp] + CoA + CO2 (R10707, EC 2.3.1.180). Catalysed by 3-oxoacyl-[acyl-carrier-protein] synthase III: YQ22_03040, YQ22_07610, YQ22_11455.

Reaction sequence 3 (genes listed for only part of it)
1. Palmitoyl-CoA => trans-Hexadec-2-enoyl-CoA. Palmitoyl-CoA + FAD <=> trans-Hexadec-2-enoyl-CoA + FADH2 (R01279, EC 1.3.3.6). Catalysed by acyl-CoA oxidase: YQ22_11090.
2. trans-Hexadec-2-enoyl-CoA <=> (S)-3-Hydroxyhexadecanoyl-CoA. Reaction R04738. No gene is listed for this step.
3. (S)-3-Hydroxyhexadecanoyl-CoA <=> 3-Oxopalmitoyl-CoA. (S)-3-Hydroxyhexadecanoyl-CoA + NAD+ <=> 3-Oxopalmitoyl-CoA + NADH + H+ (R04737, EC 1.1.1.35). Catalysed by 3-hydroxyacyl-CoA dehydrogenase: YQ22_00515.
4. 3-Oxopalmitoyl-CoA <=> Tetradecanoyl-CoA + Acetyl-CoA. Tetradecanoyl-CoA + Acetyl-CoA <=> CoA + 3-Oxopalmitoyl-CoA (R03991, EC 2.3.1.16). Catalysed by acetyl-CoA acyltransferase: YQ22_00520.
5. Tetradecanoyl-CoA => trans-Tetradec-2-enoyl-CoA. Tetradecanoyl-CoA + FAD <=> trans-Tetradec-2-enoyl-CoA + FADH2 (R03990, EC 1.3.3.6). Catalysed by acyl-CoA oxidase: YQ22_11090.
6. trans-Tetradec-2-enoyl-CoA <=> (S)-3-Hydroxytetradecanoyl-CoA. Reaction R04740. No gene is listed for this step.
7. (S)-3-Hydroxytetradecanoyl-CoA <=> 3-Oxotetradecanoyl-CoA. (S)-3-Hydroxytetradecanoyl-CoA + NAD+ <=> 3-Oxotetradecanoyl-CoA + NADH (R04739, EC 1.1.1.35). Catalysed by 3-hydroxyacyl-CoA dehydrogenase: YQ22_00515.
8. 3-Oxotetradecanoyl-CoA <=> Lauroyl-CoA + Acetyl-CoA. Lauroyl-CoA + Acetyl-CoA <=> CoA + 3-Oxotetradecanoyl-CoA (R03858, EC 2.3.1.16). Catalysed by acetyl-CoA acyltransferase: YQ22_00520.
9. Lauroyl-CoA => 2-trans-Dodecenoyl-CoA. Lauroyl-CoA + FAD <=> 2-trans-Dodecenoyl-CoA + FADH2 (R03857, EC 1.3.3.6). Catalysed by acyl-CoA oxidase: YQ22_11090.
10. 2-trans-Dodecenoyl-CoA <=> (S)-3-Hydroxydodecanoyl-CoA. Reaction R04170. No gene is listed for this step.
11. (S)-3-Hydroxydodecanoyl-CoA <=> 3-Oxododecanoyl-CoA. (S)-3-Hydroxydodecanoyl-CoA + NAD+ <=> 3-Oxododecanoyl-CoA + NADH + H+ (R04741, EC 1.1.1.35). Catalysed by 3-hydroxyacyl-CoA dehydrogenase: YQ22_00515.
12. 3-Oxododecanoyl-CoA <=> Decanoyl-CoA + Acetyl-CoA. Decanoyl-CoA + Acetyl-CoA <=> CoA + 3-Oxododecanoyl-CoA (R04742, EC 2.3.1.16). Catalysed by acetyl-CoA acyltransferase: YQ22_00520.
13. Decanoyl-CoA => trans-Dec-2-enoyl-CoA. Decanoyl-CoA + FAD <=> trans-Dec-2-enoyl-CoA + FADH2 (R04754, EC 1.3.3.6). Catalysed by acyl-CoA oxidase: YQ22_11090.
14. trans-Dec-2-enoyl-CoA <=> (S)-Hydroxydecanoyl-CoA. Reaction R04744. No gene is listed for this step.
15. (S)-Hydroxydecanoyl-CoA <=> 3-Oxodecanoyl-CoA. (S)-Hydroxydecanoyl-CoA + NAD+ <=> 3-Oxodecanoyl-CoA + NADH + H+ (R04743, EC 1.1.1.35). Catalysed by 3-hydroxyacyl-CoA dehydrogenase: YQ22_00515.
16. 3-Oxodecanoyl-CoA <=> Octanoyl-CoA + Acetyl-CoA. Octanoyl-CoA + Acetyl-CoA <=> CoA + 3-Oxodecanoyl-CoA (R03778, EC 2.3.1.16). Catalysed by acetyl-CoA acyltransferase: YQ22_00520.
17. Octanoyl-CoA => trans-Oct-2-enoyl-CoA. Octanoyl-CoA + FAD <=> trans-Oct-2-enoyl-CoA + FADH2 (R03777, EC 1.3.3.6). Catalysed by acyl-CoA oxidase: YQ22_11090.
18. trans-Oct-2-enoyl-CoA <=> (S)-3-Hydroxyoctanoyl-CoA. Reaction R04746. No gene is listed for this step.
19. (S)-3-Hydroxyoctanoyl-CoA <=> 3-Oxooctanoyl-CoA. (S)-3-Hydroxyoctanoyl-CoA + NAD+ <=> 3-Oxooctanoyl-CoA + NADH + H+ (R04745, EC 1.1.1.35). Catalysed by 3-hydroxyacyl-CoA dehydrogenase: YQ22_00515.
20. 3-Oxooctanoyl-CoA <=> Hexanoyl-CoA + Acetyl-CoA. Hexanoyl-CoA + Acetyl-CoA <=> CoA + 3-Oxooctanoyl-CoA (R04747, EC 2.3.1.16). Catalysed by acetyl-CoA acyltransferase: YQ22_00520.
21. Hexanoyl-CoA => trans-Hex-2-enoyl-CoA. Hexanoyl-CoA + FAD <=> trans-Hex-2-enoyl-CoA + FADH2 (R04751, EC 1.3.3.6). Catalysed by acyl-CoA oxidase: YQ22_11090.
22. trans-Hex-2-enoyl-CoA <=> (S)-Hydroxyhexanoyl-CoA. Reaction R04749. No gene is listed for this step.
23. (S)-Hydroxyhexanoyl-CoA <=> 3-Oxohexanoyl-CoA. (S)-Hydroxyhexanoyl-CoA + NAD+ <=> 3-Oxohexanoyl-CoA + NADH + H+ (R04748, EC 1.1.1.35). Catalysed by 3-hydroxyacyl-CoA dehydrogenase: YQ22_00515.
24. 3-Oxohexanoyl-CoA <=> Butanoyl-CoA + Acetyl-CoA. Acetyl-CoA + Butanoyl-CoA <=> CoA + 3-Oxohexanoyl-CoA (R01177, EC 2.3.1.16, 2.3.1.9). Catalysed by acetyl-CoA C-acetyltransferase: YQ22_02395; acetyl-CoA acyltransferase: YQ22_00520.
25. Butanoyl-CoA <=> Crotonoyl-CoA. Butanoyl-CoA + FAD <=> FADH2 + Crotonoyl-CoA (R01175, EC 1.3.3.6). Catalysed by acyl-CoA oxidase: YQ22_11090.
26. Crotonoyl-CoA <=> (S)-3-Hydroxybutanoyl-CoA. Reaction R03026. No gene is listed for this step.
27. (S)-3-Hydroxybutanoyl-CoA <=> Acetoacetyl-CoA. (S)-3-Hydroxybutanoyl-CoA + NAD+ <=> Acetoacetyl-CoA + NADH + H+ (R01975, EC 1.1.1.35). Catalysed by 3-hydroxyacyl-CoA dehydrogenase: YQ22_00515.
28. Acetoacetyl-CoA <=> Acetyl-CoA. 2 Acetyl-CoA <=> CoA + Acetoacetyl-CoA (R00238, EC 2.3.1.16, 2.3.1.9). Catalysed by acetyl-CoA C-acetyltransferase: YQ22_02395; acetyl-CoA acyltransferase: YQ22_00520.

Further reactions
- (6Z,9Z,12Z,15Z,18Z,21Z)-Tetracosahexaenoyl-CoA => (2E,6Z,9Z,12Z,15Z,18Z,21Z)-Tetracosaheptaenoyl-CoA. (6Z,9Z,12Z,15Z,18Z,21Z)-Tetracosahexaenoyl-CoA + Oxygen <=> (2E,6Z,9Z,12Z,15Z,18Z,21Z)-Tetracosaheptaenoyl-CoA + Hydrogen peroxide (R07934, EC 1.3.3.6). Catalysed by acyl-CoA oxidase: YQ22_11090.
- (6Z,9Z,12Z,15Z,18Z)-Tetracosapentaenoyl-CoA => (2E,6Z,9Z,12Z,15Z,18Z)-Tetracosahexaenoyl-CoA. (6Z,9Z,12Z,15Z,18Z)-Tetracosapentaenoyl-CoA + Oxygen <=> (2E,6Z,9Z,12Z,15Z,18Z)-Tetracosahexaenoyl-CoA + Hydrogen peroxide (R07950, EC 1.3.3.6). Catalysed by acyl-CoA oxidase: YQ22_11090.
- Hexadecanoic acid => Palmitoyl-CoA. ATP + Hexadecanoic acid + CoA <=> AMP + Palmitoyl-CoA + Diphosphate (R01280, EC 6.2.1.3). Catalysed by long-chain-fatty-acid---CoA ligase: YQ22_00505.
- Hexadecanoyl-[acp] => 3-Oxostearoyl-[acp]. Hexadecanoyl-[acp] + Malonyl-[acyl-carrier protein] <=> 3-Oxostearoyl-[acp] + Acyl-carrier protein + CO2 (R07762, EC 2.3.1.179). Catalysed by 3-oxoacyl-[acyl-carrier-protein] synthase II: YQ22_07285, YQ22_18180.
- 3-Oxostearoyl-[acp] => (3R)-3-Hydroxyoctadecanoyl-[acyl-carrier protein]. 3-Oxostearoyl-[acp] + NADPH + H+ <=> (3R)-3-Hydroxyoctadecanoyl-[acyl-carrier protein] + NADP+ (R07763, EC 1.1.1.100). Catalysed by 3-oxoacyl-[acyl-carrier protein] reductase: YQ22_00110, YQ22_11645, YQ22_14885, YQ22_16860.
- (3R)-3-Hydroxyoctadecanoyl-[acyl-carrier protein] => (2E)-Octadecenoyl-[acp]. (3R)-3-Hydroxyoctadecanoyl-[acyl-carrier protein] <=> (2E)-Octadecenoyl-[acp] + H2O (R07764, EC 2.3.1.-, 4.2.1.-). Catalysed by 3-hydroxyacyl-[acyl-carrier-protein] dehydratase: YQ22_18185.
- (2E)-Octadecenoyl-[acp] => Octadecanoyl-[acyl-carrier protein]. (2E)-Octadecenoyl-[acp] + NADH + H+ <=> Octadecanoyl-[acyl-carrier protein] + NAD+ (R07765, EC 1.3.1.9). Catalysed by enoyl-[acyl-carrier protein] reductase I: YQ22_18630; enoyl-[acyl-carrier protein] reductase II: YQ22_02860.
- Links Octadecanoyl-[acyl-carrier protein] and Oleoyl-[acyl-carrier protein]. Octadecanoyl-[acyl-carrier protein] + 2 Reduced ferredoxin + Oxygen + 2 H+ <=> Oleoyl-[acyl-carrier protein] + 2 Oxidized ferredoxin + 2 H2O (R03370, EC 1.14.19.2). Catalysed by acyl-[acyl-carrier protein] desaturase: YQ22_07090.

Name of this pathway: Fatty acid metabolism - Maribacter sp. 1_2014MBL_MicDiv
KEGG pathway marm01212
Class: Pathway map

Modules complete in this genome
- beta-Oxidation, acyl-CoA synthesis (M00086)
- Fatty acid biosynthesis, initiation (M00082)
- Fatty acid biosynthesis, elongation (M00083)
